Fatty Acid Degradation in Eggerthella sp. CAG:1427
Subsystem of 1262874.0 (lanl/friendlyNets), a genome-scale metabolic model of Eggerthella sp. CAG:1427. It holds 10 reactions and 10 genes.
The model file names no subsystems; reactions are grouped by the subsystem or pathway that their identifiers have in BiGG, VMH, KEGG or MetaCyc, so a group may be only a fragment of its pathway.

1. Octanoyl-CoA:oxygen 2-oxidoreductase (rxn02679_c0), EC 1.3.3.6, 1.3.99.-, 1.3.99.13
   Octanoyl-CoA + FAD + H+ <=> (2E)-Octenoyl-CoA + FADH2  (cytosol)
   Genes: CCY05030.1 or CCY05739.1 or CCY06801.1 or CCY05316.1 or CCY06248.1

2. (S)-3-Hydroxybutanoyl-CoA:NAD+ oxidoreductase (rxn01451_c0), EC 1.1.1.211, 1.1.1.35
   NAD + (S)-3-Hydroxybutyryl-CoA <=> NADH + H+ + Acetoacetyl-CoA  (cytosol)
   Genes: CCY06515.1 or CCY06697.1 or CCY06249.1 or CCY05387.1 or CCY06418.1

3. Lauroyl-CoA:(acceptor) 2,3-oxidoreductase (rxn02720_c0), EC 1.3.3.6, 1.3.99.-, 1.3.99.13
   Lauroyl-CoA + FAD + H+ <=> (2E)-Dodecenoyl-CoA + FADH2  (cytosol)
   Genes: CCY05030.1 or CCY05739.1 or CCY06801.1 or CCY05316.1 or CCY06248.1

4. Decanoyl-CoA:(acceptor) 2,3-oxidoreductase (rxn03253_c0), EC 1.3.3.6, 1.3.99.-, 1.3.99.13
   Decanoyl-CoA + FAD + H+ <=> FADH2 + (2E)-Decenoyl-CoA  (cytosol)
   Genes: CCY05030.1 or CCY05739.1 or CCY06801.1 or CCY05316.1 or CCY06248.1

5. Glutaryl-CoA:(acceptor) 2,3-oxidoreductase (decarboxylating) (rxn01802_c0), EC 1.3.99.7
   Glutaryl-CoA + FAD + H+ => Crotonyl-CoA + CO2 + FADH2  (cytosol)
   Genes: CCY05030.1 or CCY05739.1 or CCY06801.1 or CCY05316.1 or CCY06248.1

6. Butanoyl-CoA:oxygen 2-oxidoreductase (rxn00872_c0), EC 1.3.3.6, 1.3.8.1, 1.3.99.-
   Crotonyl-CoA + FADH2 => Butyryl-CoA + FAD + H+  (cytosol)
   Genes: CCY05030.1 or CCY05739.1 or CCY06801.1 or CCY05316.1 or CCY06248.1

7. (S)-3-Hydroxybutanoyl-CoA hydro-lyase (rxn02167_c0), EC 4.2.1.-, 4.2.1.17, 4.2.1.55
   (S)-3-Hydroxybutyryl-CoA <=> H2O + Crotonyl-CoA  (cytosol)
   Genes: CCY06697.1 or CCY06249.1 or CCY05387.1 or CCY06418.1

8. Tetradecanoyl-CoA:(acceptor) 2,3-oxidoreductase (rxn02803_c0), EC 1.3.3.6, 1.3.99.-, 1.3.99.13
   Myristoyl-CoA + FAD + H+ <=> (2E)-Tetradecenoyl-CoA + FADH2  (cytosol)
   Genes: CCY05030.1 or CCY05739.1 or CCY06801.1 or CCY05316.1 or CCY06248.1

9. Palmitoyl-CoA:oxygen 2-oxidoreductase (rxn00946_c0), EC 1.3.3.6, 1.3.8.9, 1.3.99.-
   FAD + H+ + Palmitoyl-CoA <=> FADH2 + (2E)-Hexadecenoyl-CoA  (cytosol)
   Genes: CCY05030.1 or CCY05739.1 or CCY06801.1 or CCY05316.1 or CCY06248.1

10. Hexanoyl-CoA:(acceptor) 2,3-oxidoreductase (rxn03251_c0), EC 1.3.3.6, 1.3.8.1, 1.3.99.-
   Hexanoyl-CoA + FAD + H+ <=> (2E)-Hexenoyl-CoA + FADH2  (cytosol)
   Genes: CCY05030.1 or CCY05739.1 or CCY06801.1 or CCY05316.1 or CCY06248.1

Genes: CCY05030.1, CCY05739.1, CCY06801.1, CCY05316.1, CCY06248.1, CCY06515.1, CCY06697.1, CCY06249.1, CCY05387.1, CCY06418.1